Cardiolipin Biosynthesis CL(a-13:0/i-14:0/a-15:0/a-21:0) (SMP0045938, PW046844)

Organism: Homo sapiens
Category: Disease

Description
Cardiolipin (CL) is an important component of the inner mitochondrial membrane where it constitutes about 20% of the total lipid composition. It is essential for the optimal function of numerous enzymes that are involved in mitochondrial energy metabolism. (Wikipedia) Cardiolipin biosynthesis occurs mainly in the mitochondria, but there also exists an alternative synthesis route for CDP-diacylglycerol that takes place in the endoplasmic reticulum. This second route may supplement this pathway. All membrane-localized enzymes are coloured dark green in the image. First, dihydroxyacetone phosphate (or glycerone phosphate) from glycolysis is used by the cytosolic enzyme glycerol-3-phosphate dehydrogenase [NAD(+)] to synthesize sn-glycerol 3-phosphate. Second, the mitochondrial outer membrane enzyme glycerol-3-phosphate acyltransferase esterifies an acyl-group to the sn-1 position of sn-glycerol 3-phosphate to form 1-acyl-sn-glycerol 3-phosphate (lysophosphatidic acid or LPA). Third, the enzyme 1-acyl-sn-glycerol-3-phosphate acyltransferase converts LPA into phosphatidic acid (PA or 1,2-diacyl-sn-glycerol 3-phosphate) by esterifying an acyl-group to the sn-2 position of the glycerol backbone. PA is then transferred to the inner mitochondrial membrane to continue cardiolipin synthesis. Fourth, magnesium-dependent phosphatidate cytidylyltransferase catalyzes the conversion of PA into CDP-diacylglycerol. Fifth, CDP-diacylglycerol--glycerol-3-phosphate 3-phosphatidyltransferase synthesizes phosphatidylglycerophosphate (PGP). Sixth, phosphatidylglycerophosphatase and protein-tyrosine phosphatase dephosphorylates PGP to form phosphatidylglycerol (PG). Last, cardiolipin synthase catalyzes the synthesis of cardiolipin by transferring a phosphatidyl group from a second CDP-diacylglycerol to PG. It requires a divalent metal cation cofactor. Newly synthesized cardiolipins undergo remodeling, a process carried out by the enzyme tafazzin. A mutated tafazzin gene disrupts this post-synthetic remodeling and causes Barth syndrome (BTHS), an X-linked human disease (PMID: 16973164). BTHS patients seem to lack acyl specificity and consequently, many potential cardiolipin species can exist (PMID: 16226238).

Proteins
Phosphatidate cytidylyltransferase 2 (CDS2, O95674); Cardiolipin synthase (CRLS1, Q9UJA2); CDP-diacylglycerol--glycerol-3-phosphate 3-phosphatidyltransferase, mitochondrial (PGS1, Q32NB8); Glycerol-3-phosphate acyltransferase 1, mitochondrial (GPAM, Q9HCL2); Glycerol-3-phosphate dehydrogenase [NAD(+)], cytoplasmic (GPD1, P21695); Phosphatidylglycerophosphatase and protein-tyrosine phosphatase 1 (PTPMT1, Q8WUK0); 1-acyl-sn-glycerol-3-phosphate acyltransferase epsilon (AGPAT5, Q9NUQ2)

Metabolites
Anteisotridecanoyl-CoA; CDP-DG(a-13:0/i-14:0); CDP-DG(a-15:0/a-21:0); CL(a-13:0/i-14:0/a-15:0/a-21:0); Coenzyme A; Cytidine monophosphate; Cytidine triphosphate; Dihydroxyacetone phosphate; Glycerol 3-phosphate; Hydrogen Ion; Isotetradecanoyl-CoA; LPA(a-13:0/0:0); NAD; NADH; PA(a-13:0/i-14:0); PG(a-13:0/i-14:0); PGP(a-13:0/i-14:0); Phosphate; Pyrophosphate; Water

Reactions
1. NADH + Dihydroxyacetone phosphate + Hydrogen Ion => NAD + Glycerol 3-phosphate; enzyme: Glycerol-3-phosphate dehydrogenase [NAD(+)], cytoplasmic (GPD1)
2. Anteisotridecanoyl-CoA + Glycerol 3-phosphate => Coenzyme A + LPA(a-13:0/0:0); enzyme: Glycerol-3-phosphate acyltransferase 1, mitochondrial (GPAM)
3. LPA(a-13:0/0:0) + Isotetradecanoyl-CoA => Coenzyme A + PA(a-13:0/i-14:0); enzyme: 1-acyl-sn-glycerol-3-phosphate acyltransferase epsilon (AGPAT5)
4. Cytidine triphosphate + PA(a-13:0/i-14:0) => CDP-DG(a-13:0/i-14:0) + Pyrophosphate; enzyme: Phosphatidate cytidylyltransferase 2 (CDS2); EC 2.7.7.41
5. CDP-DG(a-13:0/i-14:0) + Glycerol 3-phosphate => Cytidine monophosphate + PGP(a-13:0/i-14:0); enzyme: CDP-diacylglycerol--glycerol-3-phosphate 3-phosphatidyltransferase, mitochondrial (PGS1); EC 2.7.8.5
6. Water + PGP(a-13:0/i-14:0) => PG(a-13:0/i-14:0) + Phosphate; enzyme: Phosphatidylglycerophosphatase and protein-tyrosine phosphatase 1 (PTPMT1)
7. CDP-DG(a-15:0/a-21:0) + PG(a-13:0/i-14:0) => Cytidine monophosphate + CL(a-13:0/i-14:0/a-15:0/a-21:0); enzyme: Cardiolipin synthase (CRLS1)

Linked pathways
Glycolysis via Dihydroxyacetone phosphate

References
PMID 16678169, PMID 21173190, PMID 22409430, PMID 18238778, PMID 16460752, PMID 24549054, PMID 7772607, PMID 14702039, PMID 17974005